One subsystem of Lactobacillus ingluviei strain DSM 14792 (Tjmoutinho/Lactobacillus), a genome-scale metabolic model of Limosilactobacillus ingluviei: 9 reactions and 6 genes.
The model file names no subsystems; reactions are grouped by the subsystem or pathway that their identifiers have in BiGG, VMH, KEGG or MetaCyc, so a group may be only a fragment of its pathway.

- H2O + Glycerophosphocholine => H+ + Glycerol-3-phosphate + Choline in the cytosol. sn-Glycero-3-phosphocholine glycerophosphohydrolase (EC 3.1.4.2, 3.1.4.46), encoded by 148604_._4_._peg_._2109.
- NADP + Glycerol-3-phosphate <=> NADPH + H+ + Glycerone-phosphate in the cytosol. sn-Glycerol-3-phosphate:NADP+ 2-oxidoreductase (EC 1.1.1.94), encoded by 148604_._4_._peg_._340 or 148604_._4_._peg_._340.
- NAD + Glycerol-3-phosphate <=> NADH + H+ + Glycerone-phosphate in the cytosol. sn-Glycerol-3-phosphate:NAD+ 2-oxidoreductase (EC 1.1.1.8, 1.1.1.94), encoded by 148604_._4_._peg_._340 or 148604_._4_._peg_._340.
- Glycerone-phosphate + Acyl-CoA <=> CoA + Acylglycerone phosphate in the cytosol. Acyl-CoA:glycerone-phosphate O-acyltransferase (EC 2.3.1.42), encoded by 148604_._4_._peg_._140.
- H2O + Glycerophosphoethanolamine <=> H+ + Glycerol-3-phosphate + Aminoethanol in the cytosol. sn-Glycero-3-phosphoethanolamine glycerophosphohydrolase (EC 3.1.4.2, 3.1.4.46), encoded by 148604_._4_._peg_._2109.
- CTP + Glycerol-3-phosphate => PPi + CDPglycerol in the cytosol. CTP:sn-glycerol-3-phosphate cytidylyltransferase (EC 2.7.7.39), no gene assigned.
- Aminoethanol <=> NH3 + Acetaldehyde in the cytosol. ethanolamine ammonia-lyase (acetaldehyde-forming) (EC 4.3.1.7), encoded by 148604_._4_._peg_._1087.
- ATP + Choline <=> ADP + H+ + Phosphocholine in the cytosol. ATP:choline phosphotransferase (EC 2.7.1.32), encoded by 148604_._4_._peg_._691.
- CTP + Phosphoethanolamine <=> PPi + CDPethanolamine in the cytosol. CTP:ethanolamine-phosphate cytidylyltransferase (EC 2.7.7.14), encoded by 148604_._4_._peg_._1640.

Subsystem: Glycerophospholipid metabolism